EMBL GEMs Selenomonas bovis DSM 23594: Folate Metabolism
Organism: Selenomonas bovis DSM 23594
11 reactions and 8 genes.
The model file names no subsystems; reactions are grouped by the subsystem or pathway that their identifiers have in BiGG, VMH, KEGG or MetaCyc, so a group may be only a fragment of its pathway.

reaction | equation | compartment | EC | gene rule | PMID
Formate-tetrahydrofolate ligase | ATP + Formate + 5,6,7,8-Tetrahydrofolate -> 10-Formyltetrahydrofolate + ADP + Phosphate | cytosol | 6.3.4.3 | WP_019542312.1 or WP_019542313.1 | -
Methenyltetrahydrofolate cyclohydrolase | H2O + 5,10-Methenyltetrahydrofolate <-> 10-Formyltetrahydrofolate + H+ | cytosol | 3.5.4.9 | WP_019542312.1 | -
Glycolaldehyde dehydrogenase | Glycolaldehyde + H2O + NAD+ -> Glycolate + 2 H+ + NADH | cytosol | 1.2.1.21 | WP_019541925.1 | -
2-amino-4-hydroxy-6-hydroxymethyldihydropteridine diphosphokinase | ATP + 2 Amino 4 hydroxy 6 hydroxymethyl 7 8 dihydropteridine -> AMP + H+ + 2 Amino 4 hydroxy 6 hydroxymethyl 7 8 dihydropteridine diphosphate | cytosol | - | WP_019542220.1 | -
Dihydropteroate synthase | 4-Aminobenzoate + 2 Amino 4 hydroxy 6 hydroxymethyl 7 8 dihydropteridine diphosphate -> Dihydropteroate + Diphosphate | cytosol | 2.5.1.15 | WP_019542222.1 | -
Methylenetetrahydrofolate dehydrogenase (NADP) | 5,10-Methylenetetrahydrofolate + NADP+ <-> 5,10-Methenyltetrahydrofolate + NADPH | cytosol | 1.5.1.5 | WP_019542312.1 | -
Tetrahydrofolate aminomethyltransferase | H2O + 5,10-Methenyltetrahydrofolate -> 5-Formyltetrahydrofolate + H+ | cytosol | 2.1.2.10 | WP_019542192.1 | -
5 formethyltetrahydrofolate cyclo ligase | 5-Formyltetrahydrofolate + ATP -> ADP + 5,10-Methenyltetrahydrofolate + Phosphate | cytosol | 6.3.3.2 | WP_019542653.1 | -
Methylenetetrahydrofolate dehydrogenase  NAD | 5,10-Methylenetetrahydrofolate + NAD+ -> 5,10-Methenyltetrahydrofolate + NADH | cytosol | 1.5.1.15 | WP_019542312.1 | -
5,10-methylenetetrahydrofolate reductase (NADH) | 2 H+ + 5,10-Methylenetetrahydrofolate + NADH -> 5-Methyltetrahydrofolate + NAD+ | cytosol | 1.5.1.20 | WP_019542679.1 | -
5,10-methylenetetrahydrofolate reductase (NADH) | H+ + 5,10-Methylenetetrahydrofolate + NADH -> 5-Methyltetrahydrofolate + NAD+ | cytosol | 1.5.1.20 | WP_019542679.1 | -

Genes: WP_019542222.1, WP_019542653.1, WP_019542312.1, WP_019542313.1, WP_019541925.1, WP_019542220.1, WP_019542679.1, WP_019542192.1